reconA (resendislab/Modeling_Heterogeneity_Cancer_Metabolism_MICOM): Reactions with no subsystem
Organism: Homo sapiens
169 reactions and 39 genes.

- 1-acyl-sn-glycerol 3-phosphate → in the boundary. EX_1glyc_hs_b, no gene assigned.
- 2-methylcitrate(3-) → in the boundary. EX_2mcit_b, no gene assigned.
- 1-methyl-4-imidazoleacetic acid → in the boundary. EX_3mlda_b, no gene assigned.
- 3-methyl-2-oxobutanoate → in the boundary. EX_3mob_b, no gene assigned.
- 3-methyl-2-oxovalerate → in the boundary. EX_3mop_b, no gene assigned.
- 4-methyl-2-oxopentanoate → in the boundary. EX_4mop_b, no gene assigned.
- 5-hydroxy-L-tryptophan → in the boundary. EX_5htrp_b, no gene assigned.
- 5-methyltetrahydrofolate(2-) → in the boundary. EX_5mthf_b, no gene assigned.
- hydrosulfide → in the boundary. EX_HC00250_b, no gene assigned.
- 3-O-beta-D-galactosyl-sn-glycerol → in the boundary. EX_HC01444_b, no gene assigned.
- L-cystine → in the boundary. EX_Lcystin_b, no gene assigned.
- fatty acid anion → in the boundary. EX_Rtotal_b, no gene assigned.
- L-arabinitol → in the boundary. EX_abt_b, no gene assigned.
- acetate → in the boundary. EX_ac_b, no gene assigned.
- acetoacetate → in the boundary. EX_acac_b, no gene assigned.
- acetaldehyde → in the boundary. EX_acald_b, no gene assigned.
- Acetone → in the boundary. EX_acetone_b, no gene assigned.
- acetylcholine → in the boundary. EX_ach_b, no gene assigned.
- 5-amino-1-(5-phospho-D-ribosyl)imidazole-4-carboxamide(2-) → in the boundary. EX_aicar_b, no gene assigned.
- 2-oxoglutarate(2-) → in the boundary. EX_akg_b, no gene assigned.
- beta-alanine → in the boundary. EX_ala_B_b, no gene assigned.
- D-alanine → in the boundary. EX_ala_D_b, no gene assigned.
- → L-alanine in the boundary. EX_ala_L_b, no gene assigned.
- anthranilate → in the boundary. EX_anth_b, no gene assigned.
- arachidonate → in the boundary. EX_arachd_b, no gene assigned.
- → L-argininium(1+) in the boundary. EX_arg_L_b, no gene assigned.
- → L-aspartate(1-) in the boundary. EX_asp_L_b, no gene assigned.
- ATP(4-) → in the boundary. EX_atp_b, no gene assigned.
- N-carbamoyl-L-aspartate(2-) → in the boundary. EX_cbasp_b, no gene assigned.
- → choline in the boundary. EX_chol_b, no gene assigned.
- cholesterol → in the boundary. EX_chsterol_b, no gene assigned.
- citrate(3-) → in the boundary. EX_cit_b, no gene assigned.
- L-citrulline → in the boundary. EX_citr_L_b, no gene assigned.
- CO2 → in the boundary. EX_co2_b, no gene assigned.
- → L-cysteine in the boundary. EX_cys_L_b, no gene assigned.
- diglyceride → in the boundary. EX_dag_hs_b, no gene assigned.
- dCTP → in the boundary. EX_dctp_b, no gene assigned.
- dGTP → in the boundary. EX_dgtp_b, no gene assigned.
- dopaminium(1+) → in the boundary. EX_dopa_b, no gene assigned.
- 2-deoxy-D-ribose → in the boundary. EX_drib_b, no gene assigned.
- dTTP(4-) → in the boundary. EX_dttp_b, no gene assigned.
- FMN(3-) → in the boundary. EX_fmn_b, no gene assigned.
- → folic acid in the boundary. EX_fol_b, no gene assigned.
- formate → in the boundary. EX_for_b, no gene assigned.
- fumarate(2-) → in the boundary. EX_fum_b, no gene assigned.
- → D-galactose in the boundary. EX_gal_b, no gene assigned.
- D-glucopyranose → in the boundary. EX_glc_D_b, no gene assigned.
- L-glutamine → in the boundary. EX_gln_L_b, no gene assigned.
- → L-glutamate(1-) in the boundary. EX_glu_L_b, no gene assigned.
- → glycine in the boundary. EX_gly_b, no gene assigned.
- glycine betaine → in the boundary. EX_glyb_b, no gene assigned.
- sn-glycerol 3-phosphate(2-) → in the boundary. EX_glyc3p_b, no gene assigned.
- glycerol → in the boundary. EX_glyc_b, no gene assigned.
- hydrogen peroxide → in the boundary. EX_h2o2_b, no gene assigned.
- H2O → in the boundary. EX_h2o_b, no gene assigned.
- H+ → in the boundary. EX_h_b, no gene assigned.
- hydrogencarbonate → in the boundary. EX_hco3_b, no gene assigned.
- → L-histidine in the boundary. EX_his_L_b, no gene assigned.
- histaminium → in the boundary. EX_hista_b, no gene assigned.
- → L-isoleucine in the boundary. EX_ile_L_b, no gene assigned.
- → myo-inositol in the boundary. EX_inost_b, no gene assigned.
- (S)-lactate → in the boundary. EX_lac_L_b, no gene assigned.
- → L-leucine in the boundary. EX_leu_L_b, no gene assigned.
- alpha-linolenate → in the boundary. EX_lnlnca_b, no gene assigned.
- → L-lysinium(1+) in the boundary. EX_lys_L_b, no gene assigned.
- → L-methionine in the boundary. EX_met_L_b, no gene assigned.
- methylglyoxal → in the boundary. EX_mthgxl_b, no gene assigned.
- ammonium → in the boundary. EX_nh4_b, no gene assigned.
- nitric oxide → in the boundary. EX_no_b, no gene assigned.
- noradrenaline → in the boundary. EX_nrpphr_b, no gene assigned.
- → dioxygen in the boundary. EX_o2_b, no gene assigned.
- oleate → in the boundary. EX_ocdcea_b, no gene assigned.
- orotate → in the boundary. EX_orot_b, no gene assigned.
- oxalate(2-) → in the boundary. EX_oxa_b, no gene assigned.
- phosphatidylethanolamine → in the boundary. EX_pe_hs_b, no gene assigned.
- → L-phenylalanine in the boundary. EX_phe_L_b, no gene assigned.
- → phosphate in the boundary. EX_pi_b, no gene assigned.
- palmitoyl-CoA(4-) → in the boundary. EX_pmtcoa_b, no gene assigned.
- → pantothenic acid in the boundary. EX_pnto_R_b, no gene assigned.
- propionate → in the boundary. EX_ppa_b, no gene assigned.
- diphosphate(3-) → in the boundary. EX_ppi_b, no gene assigned.
- L-proline → in the boundary. EX_pro_L_b, no gene assigned.
- phosphatidyl-L-serine(1-) → in the boundary. EX_ps_hs_b, no gene assigned.
- 1,4-butanediammonium → in the boundary. EX_ptrc_b, no gene assigned.
- pyridoxal 5'-phosphate(2-) → in the boundary. EX_pydx5p_b, no gene assigned.
- pyridoxal → in the boundary. EX_pydx_b, no gene assigned.
- → pyridoxine in the boundary. EX_pydxn_b, no gene assigned.
- → pyruvate in the boundary. EX_pyr_b, no gene assigned.
- → riboflavin in the boundary. EX_ribflv_b, no gene assigned.
- → L-serine in the boundary. EX_ser_L_b, no gene assigned.
- S-sulfo-L-cysteine → in the boundary. EX_slfcys_b, no gene assigned.
- → sulfate in the boundary. EX_so4_b, no gene assigned.
- sphingosylphosphocholine acid → in the boundary. EX_spc_hs_b, no gene assigned.
- serotonin(1+) → in the boundary. EX_srtn_b, no gene assigned.
- succinate(2-) → in the boundary. EX_succ_b, no gene assigned.
- taurine → in the boundary. EX_taur_b, no gene assigned.
- (6S)-5,6,7,8-tetrahydrofolate(2-) → in the boundary. EX_thf_b, no gene assigned.
- → thiamine(1+) in the boundary. EX_thm_b, no gene assigned.
- thiamine(1+) monophosphate(2-) → in the boundary. EX_thmmp_b, no gene assigned.
- → L-threonine in the boundary. EX_thr_L_b, no gene assigned.
- → L-tryptophan in the boundary. EX_trp_L_b, no gene assigned.
- → L-tyrosine in the boundary. EX_tyr_L_b, no gene assigned.
- Urea → in the boundary. EX_urea_b, no gene assigned.
- UTP(4-) → in the boundary. EX_utp_b, no gene assigned.
- → L-valine in the boundary. EX_val_L_b, no gene assigned.
- calciol → in the boundary. EX_vitd3_b, no gene assigned.
- 5'-xanthylate(2-) → in the boundary. EX_xmp_b, no gene assigned.
- xylitol → in the boundary. EX_xylt_b, no gene assigned.
- ATP(4-) + coenzyme A(4-) + fatty acid anion + 4 H+ → AMP(2-) + diphosphate(3-) + fatty acyl-CoA in the cytoplasm. R group phosphotase 3, no gene assigned.
- H2O + NAD(1-) + D-glyceraldehyde ⇌ 2 H+ + NADH(2-) + D-glycerate in the cytoplasm. D-Glyceraldehyde:NAD+ oxidoreductase Glycerolipid metabolism EC:1.2.1.3, encoded by ALDH3A2 or ALDH2 or ALDH1B1 or ALDH9A1 or ALDH7A1. PMID 12705826, 170276, 6189823, 6285247, 8155713.
- ATP(4-) + sedoheptulose 7-phosphate(2-) ⇌ ADP(3-) + H+ + sedoheptulose 1,7-bisphosphate(4-) in the cytoplasm. ATP:Sedoheptulose 7-phosphate 1-phosphotransferase EC:2.7.1.11, encoded by PFKL or PFKM or PFKP. PMID 4084320, 4272358.
- sedoheptulose 1,7-bisphosphate(4-) ⇌ glycerone phosphate(2-) + D-erythrose 4-phosphate(2-) in the cytoplasm. Sedoheptulose 1,7-bisphosphate D-glyceraldehyde-3-phosphate-lyase Carbon fixation EC:4.1.2.13, encoded by ALDOA or ALDOB or ALDOC. PMID 10214945, 2198022, 4052378, 4084320, 6952783.
- CO2 + 5-amino-1-(5-phosphonato-D-ribosyl)imidazol-3-ium + ATP(4-) + L-aspartate(1-) ⇌ 2 H+ + ADP(3-) + phosphate + SAICAR(4-) in the cytoplasm. phosphoribosylaminoimidazole carboxylase / phosphoribosylaminoimidazolesuccinocarboxamide synthase, encoded by PAICS.
- dioxygen + palmitoyl-CoA(4-) + 2 Ferrocytochrome b5 ⇌ 2 H2O + 2 ferricytochrome b5 + palmitoleoyl-CoA(4-) in the cytoplasm. steroyl-CoA,hydrogen-donor:oxygen oxidoreductase Polyunsaturated fatty acid biosynthesis EC:1.14.19.1, encoded by SCD or SCD5. PMID 15907797, 17530838, 18286258.
- dioxygen + stearoyl-CoA(4-) + 2 Ferrocytochrome b5 ⇌ 2 H2O + oleoyl-CoA(4-) + 2 ferricytochrome b5 in the cytoplasm. steroyl-CoA,hydrogen-donor:oxygen oxidoreductase Polyunsaturated fatty acid biosynthesis EC:1.14.19.1, encoded by SCD or SCD5. PMID 15907797, 17530838, 18286258.
- CTP(4-) + D-tagatofuranose 6-phosphate(2-) ⇌ H+ + CDP(3-) + D-tagatofuranose 1,6-bisphosphate(4-) in the cytoplasm. CTP:D-Tagatose 6-phosphate 1-phosphotransferase Galactose metabolism EC:2.7.1.11, encoded by PFKL. PMID 131802, 1810251, 193556, 2987258, 6091737.
- H2O + 3-O-beta-D-galactosyl-sn-glycerol ⇌ D-galactose + glycerol in the extracellular space. Galactosylglycerol galactohydrolase Galactose metabolism EC:3.2.1.22 EC:3.2.1.23, encoded by GLA. PMID 3569296.
- propionyl-CoA(4-) + coenzyme Q10 → ubiquinol-10 + acryloyl-CoA(4-) in the mitochondrion. Propanoyl-CoA:(acceptor) 2,3-oxidoreductase beta-Alanine metabolism EC:1.3.3.6 EC:1.3.99.3, no gene assigned. PMID 10502673, 3597357, 4062874.
- H+ + oxaloacetate(2-) → pyruvate + CO2 in the cytoplasm. oxaloacetate decarboxylase (EC 1.1.1.38, 1.1.1.40, 4.1.1.3), no gene assigned.
- sodium(1+) [extracellular space] + pyruvate [extracellular space] ⇌ sodium(1+) [cytoplasm] + pyruvate [cytoplasm]. puryvate transport by SMCT1, encoded by SLC5A8. PMID 14966140, 24653705. Na coupled transport of pyruvate, lactate, and short chain fatty acids, i.e., acetate, propionate, and butyrate mediated by SMCT1
- sodium(1+) [extracellular space] + acetate [extracellular space] ⇌ sodium(1+) [cytoplasm] + acetate [cytoplasm]. acetate transport by SMCT1, encoded by SLC5A8. PMID 14966140, 24653705. Na coupled transport of pyruvate, lactate, and short chain fatty acids, i.e., acetate, propionate, and butyrate mediated by SMCT1
- sodium(1+) [extracellular space] + chloride [extracellular space] + glycine betaine [extracellular space] ⇌ sodium(1+) [cytoplasm] + chloride [cytoplasm] + glycine betaine [cytoplasm]. betaine transport by BGT, encoded by SLC6A12. PMID 12839828, 1370453, 15321791, 24653705, 8872956. "BGT1 is a betaine/GABA transporter that protects cells in the hypertonic inner medulla by mediating basolateral betaine uptake and accumulation. BGT1 also transports ?-aminobutyric acid (GABA) (30) and, in fact, has a higher affinity for GABA than betaine. Expression in oocytes indicates that the BGT-1 protein has both betaine and GABA transport activities that are Cl(-)- as well as Na(+)-dependent and functionally similar to betaine and GABA transport in MDCK cells. Betaine and GABA transport were both Na+- and Cl dependent."
- chloride [cytoplasm] ⇌ chloride [extracellular space]. chloride transport by CFTR, encoded by CFTR. PMID 16113406, 17021796, 23378596, 24653705. "The molecular details of the allosteric transitions are not well understood but there is no convincing evidence that ATP hydrolysis serves as an energy source for gating. Rather structural coupling better describes the relationship between ligand binding and transition to the open-state configuration than the involvement of any chemical transformation including ATP hydrolysis. Functionally, the membrane translocation process it mediates, the passive bidirectional diffusion of small inorganic anions. Phosphorylation of the R domain enhances its interaction with other domains, particularly thos
- sodium(1+) [extracellular space] + L-alanine [extracellular space] + chloride [extracellular space] → sodium(1+) [cytoplasm] + L-alanine [cytoplasm] + chloride [cytoplasm]. alanine transport by B0AT3, encoded by SLC6A18 and CLTRN. PMID 15804236, 18400692, 19472175, 19478081, 24653705. We show in this study that the product of Slc6a18 called XT2 is a Na+- and Cl dependent neutral amino acid transporter and displays, compared with B0AT1, a lower K0.5 and a different substrate selectivity. Because of its broad transport selectivity for neutral amino acids, we suggest that it be renamed B0AT3. Exclusive to kidney, responsible for re-absorption of neutral amino acids (gly, ala, val, leu, ile, met, ser, cys, asn, gln, phe, tyr, trp, arg, glu).
- 0.71619 L-alanine + 0.508867 L-argininium(1+) + 0.395779 L-asparagine + 0.499448 L-aspartate(1-) + 0.0659646 L-cysteine + 0.461756 L-glutamine + 0.546558 L-glutamate(1-) + 0.7633 glycine + 0.179051 L-histidine + 0.405212 L-isoleucine + 0.77272 L-leucine + 0.838683 L-lysinium(1+) + 0.216742 L-methionine + 0.367521 L-phenylalanine + 0.584249 L-proline + 0.555992 L-serine + 0.442904 L-threonine + 0.018847 L-tryptophan + 0.226161 L-tyrosine + 0.499448 L-valine + 29.2504 ATP(4-) + 29.2504 H2O → protein component of biomass + 29.2504 ADP(3-) + 29.2504 phosphate + 29.2504 H+ in the cytoplasm. protein component of biomass, no gene assigned. PMID 23455439.
- 0.706 protein component of biomass + 0.014 DNA component of biomass + 0.058 RNA component of biomass + 0.071 carbohydrate component of biomass + 0.097 lipid component of biomass + 0.054 other component of biomass → Biomass: total in the cytoplasm. Generic human biomass reaction, no gene assigned. PMID 23455439.
- sodium(1+) [extracellular space] + L-cysteine [extracellular space] ⇌ sodium(1+) [cytoplasm] + L-cysteine [cytoplasm]. cysteine transport by SNAT4, encoded by SLC38A4. PMID 12845534, 16148032, 16621896, 18195088, 19015196, 20304764, 24653705. Symport (Na+ dependant) transport
- sodium(1+) [extracellular space] + folic acid [extracellular space] + 2-oxoglutarate(2-) [cytoplasm] ⇌ sodium(1+) [cytoplasm] + folic acid [cytoplasm] + 2-oxoglutarate(2-) [extracellular space]. folate transport by OAT1, encoded by SLC22A6. PMID 11826280, 12852262, 15039295, 24653705. OAT1 plays a major role in the renal secretion of preferentially hydrophilic organic anions such as endogenous metabolites, xenobiotics, and drugs. Located on the basolateral side of the proximal tubule cells, it mediates the uptake of these compounds into the cells against a negative membrane potential and in exchange for the Krebs cycle intermediate a-ketoglutarate. OAT1 shows affinity for folic acid. OAT1 mediates sodium dependant tertiary active transport (PMID: 11826280).
- 2-oxoglutarate(2-) [cytoplasm] + sodium(1+) [extracellular space] + Torasemide [extracellular space] ⇌ 2-oxoglutarate(2-) [extracellular space] + sodium(1+) [cytoplasm] + Torasemide [cytoplasm]. uptake of torasemide into hepatocytes via OAT1, encoded by SLC22A6. PMID 10919840, 15039295, 15592327, 16934049, 25345908. OAT1 plays a major role in the renal secretion of preferentially hydrophilic organic anions such as endogenous metabolites, xenobiotics, and drugs. Located on the basolateral side of the proximal tubule cells, it mediates the uptake of these compounds into the cells against a negative membrane potential and in exchange for the Krebs cycle intermediate a-ketoglutarate. Consequently, it is held responsible for the nephrotoxicity of some substances like the endogenous uremic toxins, antiviral drugs, and cephaloridines , as well as the mycotoxin ochratoxin A. Besides kidneys, OAT1 was also detecte
- sodium(1+) [extracellular space] + L-isoleucine [extracellular space] ⇌ sodium(1+) [cytoplasm] + L-isoleucine [cytoplasm]. isoleucine transport by B0AT2, no gene assigned. PMID 16540203, 21521612, 21568940, 24653705. B0AT2 transports large neutral amino acids and proline in symport with 1Na+ and is only weakly chloride-dependent. Mediates symport mechanism, associated with major depression. Substrates include proline, leucine, valine, isoleucine, methionine.
- sodium(1+) [extracellular space] + L-leucine [extracellular space] ⇌ sodium(1+) [cytoplasm] + L-leucine [cytoplasm]. leucine transport by B0AT2, no gene assigned. PMID 16540203, 21521612, 21568940, 24653705. B0AT2 transports large neutral amino acids and proline in symport with 1Na+ and is only weakly chloride-dependent. Mediates symport mechanism, associated with major depression. Substrates include proline, leucine, valine, isoleucine, methionine.
- sodium(1+) [extracellular space] + L-methionine [extracellular space] ⇌ sodium(1+) [cytoplasm] + L-methionine [cytoplasm]. methionine transport by B0AT2, encoded by SLC38A4. PMID 12845534, 16148032, 16540203, 16621896, 18195088, 19015196, 20304764, 21521612, 21568940, 24653705. B0AT2 transports large neutral amino acids and proline in symport with 1Na+ and is only weakly chloride-dependent. Mediates symport mechanism, associated with major depression. Substrates include proline, leucine, valine, isoleucine, methionine. Symport (Na+ dependant) transport
- sodium(1+) [extracellular space] + propionate [extracellular space] ⇌ sodium(1+) [cytoplasm] + propionate [cytoplasm]. propionate transport by SMCT1, encoded by SLC5A8. PMID 14966140, 24653705. Na coupled transport of pyruvate, lactate, and short chain fatty acids, i.e., acetate, propionate, and butyrate mediated by SMCT1
- sodium(1+) [extracellular space] + L-proline [extracellular space] ⇌ sodium(1+) [cytoplasm] + L-proline [cytoplasm]. proline transport by B0AT2, no gene assigned. PMID 16540203, 21521612, 21568940, 24653705. B0AT2 transports large neutral amino acids and proline in symport with 1Na+ and is only weakly chloride-dependent. Mediates symport mechanism, associated with major depression. Substrates include proline, leucine, valine, isoleucine, methionine.
- sodium(1+) [extracellular space] + L-valine [extracellular space] ⇌ sodium(1+) [cytoplasm] + L-valine [cytoplasm]. valine transport by B0AT2, no gene assigned. PMID 16540203, 21521612, 21568940, 24653705. B0AT2 transports large neutral amino acids and proline in symport with 1Na+ and is only weakly chloride-dependent. Mediates symport mechanism, associated with major depression. Substrates include proline, leucine, valine, isoleucine, methionine.
- Torasemide [extracellular space] ⇌ Torasemide [cytoplasm]. uptake of torasemide into enterocytes via diffusion, no gene assigned. PMID 25345908. No specific intestinal transporter for Torasemide has been identified.
- folic acid [extracellular space] + sulfate [cytoplasm] ⇌ folic acid [cytoplasm] + sulfate [extracellular space]. folate transport by OATS, encoded by SLC22A7 or SLC22A8 or SLC22A11. PMID 12852262, 11826280, 21568705, 24653705. OAT2, 3 & 4 differ from OAT1 in their counter ion (possible candidiates are glutathione or sulphate) and are sodium independant. OATs have affinity for folate, comparable to reduced folate carrier in live and kidney, also cancer cells (PMID: 12852262).
- folic acid [extracellular space] + hydrogencarbonate [cytoplasm] ⇌ folic acid [cytoplasm] + hydrogencarbonate [extracellular space]. folate transport by OATP, encoded by SLCO1A2 or SLCO1B1. PMID 9334206, 14576850, 21568705, 24653705. precise transport mechanism of human OATPs have not been elucidated, although, in rats bicarbonate exchange has been shown in vitro experiments (PMID: 9334206), however, suggested to be organic anion antiporter, with bicarbonate and statins (Russel, F. G. M. (2010). Transporters: Importance in Drug Absorption, Distribution, and Removal, Enzyme- and Transporter-Based Drug-Drug Interactions. K. S. Pang, A. D. Rodrigues and R. M. Peter, Springer New York: 27-49.).
- sodium(1+) [extracellular space] + chloride [extracellular space] + L-argininium(1+) [extracellular space] → sodium(1+) [cytoplasm] + chloride [cytoplasm] + L-argininium(1+) [cytoplasm]. arginine transport by B0AT3, encoded by SLC6A18 and CLTRN. PMID 15804236, 18400692, 19472175, 19478081, 24653705. We show in this study that the product of Slc6a18 called XT2 is a Na+- and Cl dependent neutral amino acid transporter and displays, compared with B0AT1, a lower K0.5 and a different substrate selectivity. Because of its broad transport selectivity for neutral amino acids, we suggest that it be renamed B0AT3. Exclusive to kidney, responsible for re-absorption of neutral amino acids (gly, ala, val, leu, ile, met, ser, cys, asn, gln, phe, tyr, trp, arg, glu).
- sodium(1+) [extracellular space] + chloride [extracellular space] + L-asparagine [extracellular space] → sodium(1+) [cytoplasm] + chloride [cytoplasm] + L-asparagine [cytoplasm]. asparagine transport by B0AT3, encoded by SLC6A18 and CLTRN. PMID 15804236, 18400692, 19472175, 19478081, 24653705. We show in this study that the product of Slc6a18 called XT2 is a Na+- and Cl dependent neutral amino acid transporter and displays, compared with B0AT1, a lower K0.5 and a different substrate selectivity. Because of its broad transport selectivity for neutral amino acids, we suggest that it be renamed B0AT3. Exclusive to kidney, responsible for re-absorption of neutral amino acids (gly, ala, val, leu, ile, met, ser, cys, asn, gln, phe, tyr, trp, arg, glu).
- sodium(1+) [extracellular space] + chloride [extracellular space] + L-cysteine [extracellular space] → sodium(1+) [cytoplasm] + chloride [cytoplasm] + L-cysteine [cytoplasm]. cysteine transport by B0AT3, encoded by SLC6A18 and CLTRN. PMID 15804236, 18400692, 19472175, 19478081, 24653705. We show in this study that the product of Slc6a18 called XT2 is a Na+- and Cl dependent neutral amino acid transporter and displays, compared with B0AT1, a lower K0.5 and a different substrate selectivity. Because of its broad transport selectivity for neutral amino acids, we suggest that it be renamed B0AT3. Exclusive to kidney, responsible for re-absorption of neutral amino acids (gly, ala, val, leu, ile, met, ser, cys, asn, gln, phe, tyr, trp, arg, glu).
- sodium(1+) [extracellular space] + chloride [extracellular space] + L-glutamine [extracellular space] → sodium(1+) [cytoplasm] + chloride [cytoplasm] + L-glutamine [cytoplasm]. glutamine transport by B0AT3, encoded by SLC6A18 and CLTRN. PMID 15804236, 18400692, 19472175, 19478081, 24653705. We show in this study that the product of Slc6a18 called XT2 is a Na+- and Cl dependent neutral amino acid transporter and displays, compared with B0AT1, a lower K0.5 and a different substrate selectivity. Because of its broad transport selectivity for neutral amino acids, we suggest that it be renamed B0AT3. Exclusive to kidney, responsible for re-absorption of neutral amino acids (gly, ala, val, leu, ile, met, ser, cys, asn, gln, phe, tyr, trp, arg, glu).
- sodium(1+) [extracellular space] + chloride [extracellular space] + L-glutamate(1-) [extracellular space] → sodium(1+) [cytoplasm] + chloride [cytoplasm] + L-glutamate(1-) [cytoplasm]. glutamate transport by B0AT3, encoded by SLC6A18 and CLTRN. PMID 15804236, 18400692, 19472175, 19478081, 24653705. We show in this study that the product of Slc6a18 called XT2 is a Na+- and Cl dependent neutral amino acid transporter and displays, compared with B0AT1, a lower K0.5 and a different substrate selectivity. Because of its broad transport selectivity for neutral amino acids, we suggest that it be renamed B0AT3. Exclusive to kidney, responsible for re-absorption of neutral amino acids (gly, ala, val, leu, ile, met, ser, cys, asn, gln, phe, tyr, trp, arg, glu).
- sodium(1+) [extracellular space] + chloride [extracellular space] + L-isoleucine [extracellular space] → sodium(1+) [cytoplasm] + chloride [cytoplasm] + L-isoleucine [cytoplasm]. iso-leucine transport by B0AT3, encoded by SLC6A18 and CLTRN. PMID 15804236, 18400692, 19472175, 19478081, 24653705. We show in this study that the product of Slc6a18 called XT2 is a Na+- and Cl dependent neutral amino acid transporter and displays, compared with B0AT1, a lower K0.5 and a different substrate selectivity. Because of its broad transport selectivity for neutral amino acids, we suggest that it be renamed B0AT3. Exclusive to kidney, responsible for re-absorption of neutral amino acids (gly, ala, val, leu, ile, met, ser, cys, asn, gln, phe, tyr, trp, arg, glu).
- sodium(1+) [extracellular space] + chloride [extracellular space] + L-leucine [extracellular space] → sodium(1+) [cytoplasm] + chloride [cytoplasm] + L-leucine [cytoplasm]. leucine transport by B0AT3, encoded by SLC6A18 and CLTRN. PMID 15804236, 18400692, 19472175, 19478081, 24653705. We show in this study that the product of Slc6a18 called XT2 is a Na+- and Cl dependent neutral amino acid transporter and displays, compared with B0AT1, a lower K0.5 and a different substrate selectivity. Because of its broad transport selectivity for neutral amino acids, we suggest that it be renamed B0AT3. Exclusive to kidney, responsible for re-absorption of neutral amino acids (gly, ala, val, leu, ile, met, ser, cys, asn, gln, phe, tyr, trp, arg, glu).
- sodium(1+) [extracellular space] + chloride [extracellular space] + L-methionine [extracellular space] → sodium(1+) [cytoplasm] + chloride [cytoplasm] + L-methionine [cytoplasm]. methionine transport by B0AT3, encoded by SLC6A18 and CLTRN. PMID 15804236, 18400692, 19472175, 19478081, 24653705. We show in this study that the product of Slc6a18 called XT2 is a Na+- and Cl dependent neutral amino acid transporter and displays, compared with B0AT1, a lower K0.5 and a different substrate selectivity. Because of its broad transport selectivity for neutral amino acids, we suggest that it be renamed B0AT3. Exclusive to kidney, responsible for re-absorption of neutral amino acids (gly, ala, val, leu, ile, met, ser, cys, asn, gln, phe, tyr, trp, arg, glu).
- sodium(1+) [extracellular space] + chloride [extracellular space] + L-phenylalanine [extracellular space] → sodium(1+) [cytoplasm] + chloride [cytoplasm] + L-phenylalanine [cytoplasm]. phenylalanine transport by B0AT3, encoded by SLC6A18 and CLTRN. PMID 15804236, 18400692, 19472175, 19478081, 24653705. We show in this study that the product of Slc6a18 called XT2 is a Na+- and Cl dependent neutral amino acid transporter and displays, compared with B0AT1, a lower K0.5 and a different substrate selectivity. Because of its broad transport selectivity for neutral amino acids, we suggest that it be renamed B0AT3. Exclusive to kidney, responsible for re-absorption of neutral amino acids (gly, ala, val, leu, ile, met, ser, cys, asn, gln, phe, tyr, trp, arg, glu).
- sodium(1+) [extracellular space] + chloride [extracellular space] + L-serine [extracellular space] → sodium(1+) [cytoplasm] + chloride [cytoplasm] + L-serine [cytoplasm]. serine transport by B0AT3, encoded by SLC6A18 and CLTRN. PMID 15804236, 18400692, 19472175, 19478081, 24653705. We show in this study that the product of Slc6a18 called XT2 is a Na+- and Cl dependent neutral amino acid transporter and displays, compared with B0AT1, a lower K0.5 and a different substrate selectivity. Because of its broad transport selectivity for neutral amino acids, we suggest that it be renamed B0AT3. Exclusive to kidney, responsible for re-absorption of neutral amino acids (gly, ala, val, leu, ile, met, ser, cys, asn, gln, phe, tyr, trp, arg, glu).
- sodium(1+) [extracellular space] + chloride [extracellular space] + L-tryptophan [extracellular space] → sodium(1+) [cytoplasm] + chloride [cytoplasm] + L-tryptophan [cytoplasm]. tyrptophan transport by B0AT3, encoded by SLC6A18 and CLTRN. PMID 15804236, 18400692, 19472175, 19478081, 24653705. We show in this study that the product of Slc6a18 called XT2 is a Na+- and Cl dependent neutral amino acid transporter and displays, compared with B0AT1, a lower K0.5 and a different substrate selectivity. Because of its broad transport selectivity for neutral amino acids, we suggest that it be renamed B0AT3. Exclusive to kidney, responsible for re-absorption of neutral amino acids (gly, ala, val, leu, ile, met, ser, cys, asn, gln, phe, tyr, trp, arg, glu).
- sodium(1+) [extracellular space] + chloride [extracellular space] + L-tyrosine [extracellular space] → sodium(1+) [cytoplasm] + chloride [cytoplasm] + L-tyrosine [cytoplasm]. tyrosine transport by B0AT3, encoded by SLC6A18 and CLTRN. PMID 15804236, 18400692, 19472175, 19478081, 24653705. We show in this study that the product of Slc6a18 called XT2 is a Na+- and Cl dependent neutral amino acid transporter and displays, compared with B0AT1, a lower K0.5 and a different substrate selectivity. Because of its broad transport selectivity for neutral amino acids, we suggest that it be renamed B0AT3. Exclusive to kidney, responsible for re-absorption of neutral amino acids (gly, ala, val, leu, ile, met, ser, cys, asn, gln, phe, tyr, trp, arg, glu).
- sodium(1+) [extracellular space] + chloride [extracellular space] + L-valine [extracellular space] → sodium(1+) [cytoplasm] + chloride [cytoplasm] + L-valine [cytoplasm]. valine transport by B0AT3, encoded by SLC6A18 and CLTRN. PMID 15804236, 18400692, 19472175, 19478081, 24653705. We show in this study that the product of Slc6a18 called XT2 is a Na+- and Cl dependent neutral amino acid transporter and displays, compared with B0AT1, a lower K0.5 and a different substrate selectivity. Because of its broad transport selectivity for neutral amino acids, we suggest that it be renamed B0AT3. Exclusive to kidney, responsible for re-absorption of neutral amino acids (gly, ala, val, leu, ile, met, ser, cys, asn, gln, phe, tyr, trp, arg, glu).
- fumarate(2-) [extracellular space] ⇌ fumarate(2-) [cytoplasm]. Fumarate transport, no gene assigned.
- 5'-xanthylate(2-) [extracellular space] ⇌ 5'-xanthylate(2-) [cytoplasm]. Xanthosine 5-phosphate transport, no gene assigned.
- 0.941643 dATP(4-) [nucleus] + 0.674429 dCTP [nucleus] + 0.707 dGTP [nucleus] + 0.935071 dTTP(4-) [nucleus] → DNA component of biomass [cytoplasm]. DNA component of biomass, no gene assigned. PMID 23455439.
- 0.925862 ATP(4-) + 0.673034 CTP(4-) + 0.622707 GTP(4-) + 0.921483 UTP(4-) → RNA component of biomass in the cytoplasm. RNA component of biomass, no gene assigned. PMID 23455439.
- 3.87592 D-glucopyranose 6-phosphate(2-) → carbohydrate component of biomass in the cytoplasm. carbohydrate component of biomass, no gene assigned. PMID 23455439.
- 0.21032 cholesterol + 0.120186 cardiolipin + 0.240361 1-phosphatidyl-1D-myo-inositol(1-) + 1.59237 phosphatidylcholine + 0.570866 phosphatidylethanolamine + 0.0300412 phosphatidylglycerol(1-) + 0.180268 sphingomyelin d18:1(1+) + 0.0600928 phosphatidyl-L-serine(1-) → lipid component of biomass in the cytoplasm. lipid component of biomass, no gene assigned. PMID 23455439.
- adenosine [extracellular space] + H+ [extracellular space] ⇌ adenosine [cytoplasm] + H+ [cytoplasm]. adenosine transport CNT3, encoded by SLC28A3 or SLC29A4. PMID 11032837, 12856181, 15371301, 15501974, 18600539, 24653705. CNT3, which shows tolerance to Na+ substitution perH+, thus being actually a Na+/H+-coupled transporter. H+-coupled nucleoside transport may be relevant in some tissues, such as the small intestine. Substrate specificity for CNT3 include anticancer and antiviral nucleoside drugs, purine, pyrimidines.
- H+ [extracellular space] + inosine [extracellular space] ⇌ H+ [cytoplasm] + inosine [cytoplasm]. inosine transport in via proton symport, reversible, encoded by SLC28A3. PMID 11032837, 12856181, 15371301, 15501974, 18600539, 24653705. CNT3, which shows tolerance to Na+ substitution perH+, thus being actually a Na+/H+-coupled transporter. H+-coupled nucleoside transport may be relevant in some tissues, such as the small intestine. Substrate specificity for CNT3 include anticancer and antiviral nucleoside drugs, purine, pyrimidines.
- H2O + coenzyme A(4-) + dioxygen + NAD(1-) + arachidonoyl-CoA(4-) → H+ + hydrogen peroxide + NADH(2-) + acetyl-CoA(4-) + C18:4 fatty acyl-coa in the peroxisome. Beta oxidation of long chain fatty acid, encoded by (SCP2 and ACOX1 and (EHHADH or HSD17B4)) or (ACOX1 and (EHHADH or HSD17B4) and ACAA1).
- H2O + coenzyme A(4-) + NAD(1-) + C18:4 fatty acyl-coa → H+ + NADH(2-) + acetyl-CoA(4-) + C16:3 fatty acyl-coa, derived from C18:3 in the peroxisome. Beta oxidation of long chain fatty acid, encoded by (SCP2 and (EHHADH or HSD17B4)) or ((EHHADH or HSD17B4) and ACAA1).
- H2O + coenzyme A(4-) + dioxygen + NADPH(4-) + NAD(1-) + C16:3 fatty acyl-coa, derived from C18:3 → hydrogen peroxide + NADP(3-) + NADH(2-) + acetyl-CoA(4-) + C14:2 fatty acyl-coa, derived from C18:3 in the peroxisome. Beta oxidation of long chain fatty acid, encoded by (SCP2 and ACOX1 and DECR2 and (EHHADH or HSD17B4)) or (ACOX1 and DECR2 and (EHHADH or HSD17B4) and ACAA1).
- H2O + coenzyme A(4-) + dioxygen + NAD(1-) + C14:2 fatty acyl-coa, derived from C18:3 → H+ + hydrogen peroxide + NADH(2-) + acetyl-CoA(4-) + C12:2 fatty acyl-coa, derived from C18:3 in the peroxisome. Beta oxidation of long chain fatty acid, encoded by (SCP2 and ACOX1 and (EHHADH or HSD17B4)) or (ACOX1 and (EHHADH or HSD17B4) and ACAA1).
- H2O + coenzyme A(4-) + NAD(1-) + C12:2 fatty acyl-coa, derived from C18:3 → H+ + NADH(2-) + acetyl-CoA(4-) + cis-dec-4-enoyl-CoA in the peroxisome. Beta oxidation of long chain fatty acid, encoded by (SCP2 and (EHHADH or HSD17B4)) or ((EHHADH or HSD17B4) and ACAA1).
- H2O + coenzyme A(4-) + dioxygen + NADPH(4-) + NAD(1-) + cis-dec-4-enoyl-CoA → octanoyl-CoA(4-) + hydrogen peroxide + NADP(3-) + NADH(2-) + acetyl-CoA(4-) in the peroxisome. Beta oxidation of long chain fatty acid, encoded by (SCP2 and ACOX1 and DECR2 and (EHHADH or HSD17B4)) or (ACOX1 and DECR2 and (EHHADH or HSD17B4) and ACAA1).
- cholesterol + gamma-linolenoyl-CoA(4-) → coenzyme A(4-) + Cholesterol-ester-ala in the endoplasmic reticulum. EC:2.3.1.26, encoded by SOAT1 or SOAT2. PMID 2760547, 7822296, 9242919.
- H2O + Cholesterol-ester-ala → H+ + cholesterol + alpha-linolenate in the endoplasmic reticulum. EC:3.1.1.13, encoded by CEL or LIPA. PMID 11230747, 8112342.
- cholesterol + arachidonoyl-CoA(4-) → coenzyme A(4-) + Cholesterol-ester-arach in the endoplasmic reticulum. EC:2.3.1.26, encoded by SOAT1 or SOAT2. PMID 2760547, 7822296, 9242919.
- H2O + Cholesterol-ester-arach → arachidonate + H+ + cholesterol in the endoplasmic reticulum. EC:3.1.1.13, encoded by CEL or LIPA. PMID 11230747, 8112342.